Path2Models BMID000000141548: Histidine metabolism
Organism: Mycobacterium smegmatis (strain ATCC 700084 / mc(2)155)
18 reactions and 44 genes.
The model assigns no subsystems; reactions are grouped by the KEGG pathway of their KEGG reaction, so a group may be only a fragment of its pathway. Arrows are two-way because the pipeline did not curate directions.

1. 4-imidazolone-5-propanoate:oxygen oxidoreductase, EC 1.14.13.-, 1.17.3.2
   H2O + dioxygen + 4-Imidazolone-5-propanoate <=> hydrogen peroxide + hydantoin-5-propionate  (intracellular)
   Genes: MSMEG_1162 or MSMEG_2842 or MSMEG_2843 or MSMEG_4085 or MSMEG_4086 or MSMEG_4091 or MSMEG_4096 or MSMEG_4371 or MSMEG_4451 or MSMEG_4590 or MSMEG_4638 or MSMEG_6641

2. 4-imidazolone-5-propanoate amidohydrolase, EC 3.5.2.7
   H(+) + H2O + 4-Imidazolone-5-propanoate <=> H(+) + N-formimidoyl-L-glutamate(1-)  (intracellular)
   Genes: MSMEG_1182

3. N-Formimino-L-glutamate iminohydrolase, EC 3.5.3.13
   H2O + N-formimidoyl-L-glutamate(1-) <=> N-formyl-L-glutamate(2-) + NH4(+)  (intracellular)
   Genes: MSMEG_1181

4. L-histidine ammonia-lyase (urocanate-forming), EC 4.3.1.3
   NH4(+) + trans-urocanate <=> L-histidine zwitterion  (intracellular)
   Genes: MSMEG_1183

5. L-histidinal:NAD+ oxidoreductase, EC 1.1.1.23
   H2O + L-histidinal + NAD(+) <=> 2 H(+) + NADH(2-) + L-histidine zwitterion  (intracellular)
   Genes: MSMEG_3205

6. S-adenosyl-L-methionine:L-histidine N-methyltransferase, EC 2.1.1.-
   H(+) + S-adenosyl-L-homocysteine + N(pros)-methyl-L-histidine <=> L-histidine zwitterion + S-adenosyl-L-methionine  (intracellular)
   Genes: MSMEG_0224 or MSMEG_2773 or MSMEG_4708 or MSMEG_5687 or MSMEG_6473

7. Imidazole acetaldehyde:NAD+ oxidoreductase, EC 1.2.1.3
   2 H(+) + NADH(2-) + imidazole-4-acetate <=> imidazole-4-acetaldehyde + H2O + NAD(+)  (intracellular)
   Genes: MSMEG_0455 or MSMEG_0900 or MSMEG_1158 or MSMEG_1461 or MSMEG_1543 or MSMEG_1762 or MSMEG_2597 or MSMEG_5859 or MSMEG_6297 or MSMEG_6687

8. L-Histidinol:NAD+ oxidoreductase, EC 1.1.1.23
   H(+) + NADH(2-) + L-histidinal <=> L-histidinol(1+) + NAD(+)  (intracellular)
   Genes: MSMEG_3205

9. L-Histidinol-phosphate phosphohydrolase, EC 3.1.3.15
   L-histidinol(1+) + phosphate <=> L-histidinol phosphate(1-) + H2O  (intracellular)
   Genes: MSMEG_2083

10. 5-Amino-2-oxopentanoate:2-oxoglutarate aminotransferase, EC 2.6.1.9
   3-(imidazol-4-yl)-2-oxopropyl phosphate(2-) + L-glutamate <=> L-histidinol phosphate(1-) + 2-oxoglutarate  (intracellular)
   Genes: MSMEG_1491 or MSMEG_3206 or MSMEG_6351

11. N-Methylhistamine:oxygen oxidoreductase (deaminating) (copper-containing), EC 1.4.3.4
   H2O + N(tele)-methylhistaminium + dioxygen <=> NH4(+) + hydrogen peroxide + 1-methylimidazole-4-acetaldehyde  (intracellular)
   Genes: MSMEG_2035

12. 4,5-Dihydro-4-oxo-5-imidazolepropanoate hydro-lyase, EC 4.2.1.49
   H(+) + 4-Imidazolone-5-propanoate <=> H(+) + H2O + trans-urocanate  (intracellular)
   Genes: MSMEG_1179

13. 1-(5-phospho-D-ribosyl)-ATP:diphosphate phospho-alpha-D-ribosyl-transferase, EC 2.4.2.17
   ATP + 5-phosphoribosyl diphosphate <=> diphosphate(3-) + 1-(5-phospho-D-ribosyl)-ATP  (intracellular)
   Genes: MSMEG_4180

14. Phosphoribosyl-ATP pyrophosphohydrolase, EC 3.6.1.31
   H(+) + diphosphate(3-) + 1-(5-phosphoribosyl)-5'-AMP <=> 1-(5-phospho-D-ribosyl)-ATP + H2O  (intracellular)
   Genes: MSMEG_4181

15. D-erythro-1-(Imidazol-4-yl)glycerol 3-phosphate hydro-lyase, EC 4.2.1.19
   3-(imidazol-4-yl)-2-oxopropyl phosphate(2-) + H2O <=> D-erythro-1-(imidazol-4-yl)glycerol 3-phosphate(2-)  (intracellular)
   Genes: MSMEG_3207

16. R04558, EC 2.4.2.-, 4.1.3.-
   H(+) + D-erythro-1-(imidazol-4-yl)glycerol 3-phosphate(2-) + 5-amino-1-(5-phospho-D-ribosyl)imidazole-4-carboxamide(2-) + L-glutamate <=> 5-[(5-phospho-1-deoxy-D-ribulos-1-ylimino)methylamino]-1-(5-phospho-D-ribosyl)imidazole-4-carboxamide + L-glutamine zwitterion  (intracellular)
   Genes: MSMEG_3211 or MSMEG_3208

17. N-(5'-Phospho-D-ribosylformimino)-5-amino-1- (5''-phospho-D-ribosyl)-4-imidazolecarboxamide ketol-isomerase, EC 5.3.1.16
   1-(5-phospho-D-ribosyl)-5-[(5-phospho-D-ribosylamino)methylideneamino]imidazole-4-carboxamide(4-) <=> 5-[(5-phospho-1-deoxy-D-ribulos-1-ylimino)methylamino]-1-(5-phospho-D-ribosyl)imidazole-4-carboxamide  (intracellular)
   Genes: MSMEG_3209

18. 1-(5-phospho-D-ribosyl)-AMP 1,6-hydrolase, EC 3.5.4.19
   1-(5-phospho-D-ribosyl)-5-[(5-phospho-D-ribosylamino)methylideneamino]imidazole-4-carboxamide(4-) <=> 1-(5-phosphoribosyl)-5'-AMP + H2O  (intracellular)
   Genes: MSMEG_3212